One subsystem of Model Exported from COBRA Toolbox (hongzhonglu/yeast_GEM_multi_omics_analysis), a genome-scale metabolic model of Saccharomyces cerevisiae S288C: 40 reactions.

1. phosphatidate (1-16:0, 2-16:1) transport, ER membrane-vacuolar membrane
   phosphatidate (1-16:0, 2-16:1) (s_2954) <=> phosphatidate (1-16:0, 2-16:1) (s_2975)  (cytoplasm)

2. phosphatidate (1-16:1, 2-16:1) transport, ER membrane-vacuolar membrane
   phosphatidate (1-16:1, 2-16:1) (s_2956) <=> phosphatidate (1-16:1, 2-16:1) (s_2981)  (cytoplasm)

3. phosphatidate (1-18:0, 2-16:1) transport, ER membrane-vacuolar membrane
   phosphatidate (1-18:0, 2-16:1) (s_2958) <=> phosphatidate (1-18:0, 2-16:1) (s_2985)  (cytoplasm)

4. phosphatidate (1-18:1, 2-16:1) transport, ER membrane-vacuolar membrane
   phosphatidate (1-18:1, 2-16:1) (s_2960) <=> phosphatidate (1-18:1, 2-16:1) (s_2989)  (cytoplasm)

5. phosphatidate (1-16:0, 2-18:1) transport, ER membrane-vacuolar membrane
   phosphatidate (1-16:0, 2-18:1) (s_2955) <=> phosphatidate (1-16:0, 2-18:1) (s_2979)  (cytoplasm)

6. phosphatidate (1-16:1, 2-18:1) transport, ER membrane-vacuolar membrane
   phosphatidate (1-16:1, 2-18:1) (s_2957) <=> phosphatidate (1-16:1, 2-18:1) (s_2983)  (cytoplasm)

7. phosphatidate (1-18:0, 2-18:1) transport, ER membrane-vacuolar membrane
   phosphatidate (1-18:0, 2-18:1) (s_2959) <=> phosphatidate (1-18:0, 2-18:1) (s_2987)  (cytoplasm)

8. phosphatidate (1-18:1, 2-18:1) transport, ER membrane-vacuolar membrane
   phosphatidate (1-18:1, 2-18:1) (s_2961) <=> phosphatidate (1-18:1, 2-18:1) (s_2991)  (cytoplasm)

9. 1-phosphatidyl-1D-myo-inositol (1-16:0, 2-16:1) transport, ER membrane-vacuolar membrane
   1-phosphatidyl-1D-myo-inositol (1-16:0, 2-16:1) (s_3118) <=> 1-phosphatidyl-1D-myo-inositol (1-16:0, 2-16:1) (s_3340)  (cytoplasm)

10. 1-phosphatidyl-1D-myo-inositol (1-16:1, 2-16:1) transport, ER membrane-vacuolar membrane
   1-phosphatidyl-1D-myo-inositol (1-16:1, 2-16:1) (s_3119) <=> 1-phosphatidyl-1D-myo-inositol (1-16:1, 2-16:1) (s_3344)  (cytoplasm)

11. 1-phosphatidyl-1D-myo-inositol (1-18:0, 2-16:1) transport, ER membrane-vacuolar membrane
   1-phosphatidyl-1D-myo-inositol (1-18:0, 2-16:1) (s_3120) <=> 1-phosphatidyl-1D-myo-inositol (1-18:0, 2-16:1) (s_3346)  (cytoplasm)

12. 1-phosphatidyl-1D-myo-inositol (1-18:1, 2-16:1) transport, ER membrane-vacuolar membrane
   1-phosphatidyl-1D-myo-inositol (1-18:1, 2-16:1) (s_3121) <=> 1-phosphatidyl-1D-myo-inositol (1-18:1, 2-16:1) (s_3348)  (cytoplasm)

13. 1-phosphatidyl-1D-myo-inositol (1-16:0, 2-18:1) transport, ER membrane-vacuolar membrane
   1-phosphatidyl-1D-myo-inositol (1-16:0, 2-18:1) (s_3122) <=> 1-phosphatidyl-1D-myo-inositol (1-16:0, 2-18:1) (s_3350)  (cytoplasm)

14. 1-phosphatidyl-1D-myo-inositol (1-16:1, 2-18:1) transport, ER membrane-vacuolar membrane
   1-phosphatidyl-1D-myo-inositol (1-16:1, 2-18:1) (s_3123) <=> 1-phosphatidyl-1D-myo-inositol (1-16:1, 2-18:1) (s_3352)  (cytoplasm)

15. 1-phosphatidyl-1D-myo-inositol (1-18:0, 2-18:1) transport, ER membrane-vacuolar membrane
   1-phosphatidyl-1D-myo-inositol (1-18:0, 2-18:1) (s_3124) <=> 1-phosphatidyl-1D-myo-inositol (1-18:0, 2-18:1) (s_3354)  (cytoplasm)

16. 1-phosphatidyl-1D-myo-inositol (1-18:1, 2-18:1) transport, ER membrane-vacuolar membrane
   1-phosphatidyl-1D-myo-inositol (1-18:1, 2-18:1) (s_3125) <=> 1-phosphatidyl-1D-myo-inositol (1-18:1, 2-18:1) (s_3356)  (cytoplasm)

17. phosphatidyl-L-serine (1-16:0, 2-16:1) transport, ER membrane-vacuolar membrane
   phosphatidyl-L-serine (1-16:0, 2-16:1) (s_3109) <=> phosphatidyl-L-serine (1-16:0, 2-16:1) (s_3163)  (cytoplasm)

18. phosphatidyl-L-serine (1-16:1, 2-16:1) transport, ER membrane-vacuolar membrane
   phosphatidyl-L-serine (1-16:1, 2-16:1) (s_3110) <=> phosphatidyl-L-serine (1-16:1, 2-16:1) (s_3167)  (cytoplasm)

19. phosphatidyl-L-serine (1-18:0, 2-16:1) transport, ER membrane-vacuolar membrane
   phosphatidyl-L-serine (1-18:0, 2-16:1) (s_3111) <=> phosphatidyl-L-serine (1-18:0, 2-16:1) (s_3169)  (cytoplasm)

20. phosphatidyl-L-serine (1-18:1, 2-16:1) transport, ER membrane-vacuolar membrane
   phosphatidyl-L-serine (1-18:1, 2-16:1) (s_3112) <=> phosphatidyl-L-serine (1-18:1, 2-16:1) (s_3171)  (cytoplasm)

21. phosphatidyl-L-serine (1-16:0, 2-18:1) transport, ER membrane-vacuolar membrane
   phosphatidyl-L-serine (1-16:0, 2-18:1) (s_3113) <=> phosphatidyl-L-serine (1-16:0, 2-18:1) (s_3173)  (cytoplasm)

22. phosphatidyl-L-serine (1-16:1, 2-18:1) transport, ER membrane-vacuolar membrane
   phosphatidyl-L-serine (1-16:1, 2-18:1) (s_3114) <=> phosphatidyl-L-serine (1-16:1, 2-18:1) (s_3175)  (cytoplasm)

23. phosphatidyl-L-serine (1-18:0, 2-18:1) transport, ER membrane-vacuolar membrane
   phosphatidyl-L-serine (1-18:0, 2-18:1) (s_3115) <=> phosphatidyl-L-serine (1-18:0, 2-18:1) (s_3177)  (cytoplasm)

24. phosphatidyl-L-serine (1-18:1, 2-18:1) transport, ER membrane-vacuolar membrane
   phosphatidyl-L-serine (1-18:1, 2-18:1) (s_3116) <=> phosphatidyl-L-serine (1-18:1, 2-18:1) (s_3179)  (cytoplasm)

25. phosphatidylethanolamine (1-16:0, 2-16:1) transport, vacuolar membrane-ER membrane
   phosphatidylethanolamine (1-16:0, 2-16:1) (s_3166) <=> phosphatidylethanolamine (1-16:0, 2-16:1) (s_3181)  (cytoplasm)

26. phosphatidylethanolamine (1-16:1, 2-16:1) transport, vacuolar membrane-ER membrane
   phosphatidylethanolamine (1-16:1, 2-16:1) (s_3168) <=> phosphatidylethanolamine (1-16:1, 2-16:1) (s_3185)  (cytoplasm)

27. phosphatidylethanolamine (1-18:0, 2-16:1) transport, vacuolar membrane-ER membrane
   phosphatidylethanolamine (1-18:0, 2-16:1) (s_3170) <=> phosphatidylethanolamine (1-18:0, 2-16:1) (s_3187)  (cytoplasm)

28. phosphatidylethanolamine (1-18:1, 2-16:1) transport, vacuolar membrane-ER membrane
   phosphatidylethanolamine (1-18:1, 2-16:1) (s_3172) <=> phosphatidylethanolamine (1-18:1, 2-16:1) (s_3189)  (cytoplasm)

29. phosphatidylethanolamine (1-16:0, 2-18:1) transport, vacuolar membrane-ER membrane
   phosphatidylethanolamine (1-16:0, 2-18:1) (s_3174) <=> phosphatidylethanolamine (1-16:0, 2-18:1) (s_3191)  (cytoplasm)

30. phosphatidylethanolamine (1-16:1, 2-18:1) transport, vacuolar membrane-ER membrane
   phosphatidylethanolamine (1-16:1, 2-18:1) (s_3176) <=> phosphatidylethanolamine (1-16:1, 2-18:1) (s_3193)  (cytoplasm)

31. phosphatidylethanolamine (1-18:0, 2-18:1) transport, vacuolar membrane-ER membrane
   phosphatidylethanolamine (1-18:0, 2-18:1) (s_3178) <=> phosphatidylethanolamine (1-18:0, 2-18:1) (s_3195)  (cytoplasm)

32. phosphatidylethanolamine (1-18:1, 2-18:1) transport, vacuolar membrane-ER membrane
   phosphatidylethanolamine (1-18:1, 2-18:1) (s_3180) <=> phosphatidylethanolamine (1-18:1, 2-18:1) (s_3197)  (cytoplasm)

33. 1-phosphatidyl-1D-myo-inositol 3-phosphate (1-16:0, 2-16:1) transport, vacuolar membrane-ER membrane
   1-phosphatidyl-1D-myo-inositol 3-phosphate (1-16:0, 2-16:1) (s_3392) <=> 1-phosphatidyl-1D-myo-inositol 3-phosphate (1-16:0, 2-16:1) (s_3560)  (cytoplasm)

34. 1-phosphatidyl-1D-myo-inositol 3-phosphate (1-16:1, 2-16:1) transport, vacuolar membrane-ER membrane
   1-phosphatidyl-1D-myo-inositol 3-phosphate (1-16:1, 2-16:1) (s_3393) <=> 1-phosphatidyl-1D-myo-inositol 3-phosphate (1-16:1, 2-16:1) (s_3561)  (cytoplasm)

35. 1-phosphatidyl-1D-myo-inositol 3-phosphate (1-18:0, 2-16:1) transport, vacuolar membrane-ER membrane
   1-phosphatidyl-1D-myo-inositol 3-phosphate (1-18:0, 2-16:1) (s_3394) <=> 1-phosphatidyl-1D-myo-inositol 3-phosphate (1-18:0, 2-16:1) (s_3562)  (cytoplasm)

36. 1-phosphatidyl-1D-myo-inositol 3-phosphate (1-18:1, 2-16:1) transport, vacuolar membrane-ER membrane
   1-phosphatidyl-1D-myo-inositol 3-phosphate (1-18:1, 2-16:1) (s_3395) <=> 1-phosphatidyl-1D-myo-inositol 3-phosphate (1-18:1, 2-16:1) (s_3563)  (cytoplasm)

37. 1-phosphatidyl-1D-myo-inositol 3-phosphate (1-16:0, 2-18:1) transport, vacuolar membrane-ER membrane
   1-phosphatidyl-1D-myo-inositol 3-phosphate (1-16:0, 2-18:1) (s_3396) <=> 1-phosphatidyl-1D-myo-inositol 3-phosphate (1-16:0, 2-18:1) (s_3564)  (cytoplasm)

38. 1-phosphatidyl-1D-myo-inositol 3-phosphate (1-16:1, 2-18:1) transport, vacuolar membrane-ER membrane
   1-phosphatidyl-1D-myo-inositol 3-phosphate (1-16:1, 2-18:1) (s_3397) <=> 1-phosphatidyl-1D-myo-inositol 3-phosphate (1-16:1, 2-18:1) (s_3565)  (cytoplasm)

39. 1-phosphatidyl-1D-myo-inositol 3-phosphate (1-18:0, 2-18:1) transport, vacuolar membrane-ER membrane
   1-phosphatidyl-1D-myo-inositol 3-phosphate (1-18:0, 2-18:1) (s_3398) <=> 1-phosphatidyl-1D-myo-inositol 3-phosphate (1-18:0, 2-18:1) (s_3566)  (cytoplasm)

40. 1-phosphatidyl-1D-myo-inositol 3-phosphate (1-18:1, 2-18:1) transport, vacuolar membrane-ER membrane
   1-phosphatidyl-1D-myo-inositol 3-phosphate (1-18:1, 2-18:1) (s_3399) <=> 1-phosphatidyl-1D-myo-inositol 3-phosphate (1-18:1, 2-18:1) (s_3567)  (cytoplasm)

Subsystem: Transport [erm, vm]